Reactions with no subsystem in Cyanobacterium aponinum PCC 10605 (part 2 of 2)
Subsystem of KBase model GCF_000317675.1, a genome-scale metabolic model of Cyanobacterium aponinum PCC 10605. It holds 201 reactions and 178 genes.

- 10-methyl-3-hydroxy-dodecanoyl-ACP → H2O + 10-methyl-trans-dodec-2-enoyl-ACP in the cytosol. 10-methyl-3-hydroxy-dodecanoyl-ACP hydro-lyase (EC 4.2.1.0), no gene assigned.
- NADH + H+ + 10-methyl-trans-dodec-2-enoyl-ACP → NAD + 10-methyl-dodecanoyl-ACP in the cytosol. 10-methyl-trans-dodec-2-enoyl-ACP:NAD+ oxidoreductase (A-specific) (EC 1.3.1.0), encoded by CYAN10605_RS00490.
- Malonyl-acyl-carrierprotein- + 10-methyl-dodecanoyl-ACP → CO2 + ACP + 12-methyl-3-oxo-tetra-decanoyl-ACP in the cytosol. 10-methyl-dodecanoyl-ACP:malonyl-[acyl-carrier-protein] C-acyltransferase (decarboxylating) (EC 2.3.1.0), encoded by CYAN10605_RS04810 and CYAN10605_RS05650 and CYAN10605_RS04005.
- NADPH + H+ + 12-methyl-3-oxo-tetra-decanoyl-ACP ⇌ NADP + 12-methyl-3-hydroxy-tetra-decanoyl-ACP in the cytosol. 12-methyl-3-oxo-tetra-decanoyl-ACP:NADP+ oxidoreductase (EC 1.1.1.0), encoded by CYAN10605_RS15545 and CYAN10605_RS07825.
- 12-methyl-3-hydroxy-tetra-decanoyl-ACP → H2O + 12-methyl-trans-tetra-dec-2-enoyl-ACP in the cytosol. 12-methyl-3-hydroxy-tetra-decanoyl-ACP hydro-lyase (EC 4.2.1.0), no gene assigned.
- NADH + H+ + 12-methyl-trans-tetra-dec-2-enoyl-ACP → NAD + 12-methyl-tetra-decanoyl-ACP in the cytosol. 12-methyl-trans-tetra-dec-2-enoyl-ACP:NAD+ oxidoreductase (A-specific) (EC 1.3.1.0), encoded by CYAN10605_RS00490.
- Malonyl-acyl-carrierprotein- + 12-methyl-tetra-decanoyl-ACP → CO2 + ACP + 14-methyl-3-oxo-hexa-decanoyl-ACP in the cytosol. 12-methyl-tetra-decanoyl-ACP:malonyl-[acyl-carrier-protein] C-acyltransferase (decarboxylating) (EC 2.3.1.0), encoded by CYAN10605_RS04810 and CYAN10605_RS05650 and CYAN10605_RS04005.
- NADPH + H+ + 14-methyl-3-oxo-hexa-decanoyl-ACP ⇌ NADP + 14-methyl-3-hydroxy-hexa-decanoyl-ACP in the cytosol. 14-methyl-3-oxo-hexa-decanoyl-ACP:NADP+ oxidoreductase (EC 1.1.1.0), encoded by CYAN10605_RS15545 and CYAN10605_RS07825.
- 14-methyl-3-hydroxy-hexa-decanoyl-ACP → H2O + 14-methyl-trans-hexa-dec-2-enoyl-ACP in the cytosol. 14-methyl-3-hydroxy-hexa-decanoyl-ACP hydro-lyase (EC 4.2.1.0), no gene assigned.
- NADH + H+ + 14-methyl-trans-hexa-dec-2-enoyl-ACP → NAD + 14-methyl-hexa-decanoyl-ACP in the cytosol. 14-methyl-trans-hexa-dec-2-enoyl-ACP:NAD+ oxidoreductase (A-specific) (EC 1.3.1.0), encoded by CYAN10605_RS00490.
- 24 UDP-N-acetylglucosamine + Anteisoheptadecanoyllipoteichoic acid (n=24), linked, unsubstituted ⇌ 24 UDP + Anteisoheptadecanoyllipoteichoic acid (n=24), linked, N-acetyl-D-glucosamine in the cytosol. anteisoheptadecanoyl-lipoteichoic acid synthesis (n=24), linked, N-acetylglucosamine substituted (EC 2.7.8.-), encoded by CYAN10605_RS01330 and CYAN10605_RS13530.
- Citrate ⇌ Isocitrate in the cytosol. citrate hydroxymutase (EC 4.2.1.3), encoded by CYAN10605_RS08200.
- H2O + Cyanate → Carbamate in the cytosol. carbamate hydro-lyase (EC 4.2.1.104), encoded by CYAN10605_RS15450.
- → DNA replication in the cytosol. DNA replication, encoded by CYAN10605_RS01420 and CYAN10605_RS02195 and CYAN10605_RS14575 and CYAN10605_RS12355 and CYAN10605_RS07400 and CYAN10605_RS15655 and CYAN10605_RS07055 and CYAN10605_RS04055 and CYAN10605_RS07790 and CYAN10605_RS07145 and CYAN10605_RS04460 and CYAN10605_RS09865 and CYAN10605_RS04240 and CYAN10605_RS00460 and CYAN10605_RS11050 and CYAN10605_RS13590 and CYAN10605_RS13980 and CYAN10605_RS13320.
- Isopentenyldiphosphate + all-trans-Heptaprenyl diphosphate → PPi + H+ + Farnesylfarnesylgeraniol in the cytosol. rxn12008 (EC 2.5.1.-), encoded by CYAN10605_RS10015.
- Isopentenyldiphosphate + Farnesylfarnesylgeraniol → PPi + H+ + Solanesyl diphosphate in the cytosol. (E)-octaprenyl-diphosphate:isopentenyl-diphosphate octaprenyltranstransferase (EC 2.5.1.-, 2.5.1.84, 2.5.1.85), encoded by CYAN10605_RS10015.
- H2O + gly-asp-L ⇌ Glycine + L-Aspartate in the cytosol. aminopeptidase (EC 3.4.13.18), encoded by (CYAN10605_RS14020 and CYAN10605_RS10795) or CYAN10605_RS07970 or CYAN10605_RS06770 or CYAN10605_RS06770.
- H2O + Gly-Phe ⇌ Glycine + L-Phenylalanine in the cytosol. Gly-Phe aminopeptidase (EC 3.4.11.2), encoded by (CYAN10605_RS14020 and CYAN10605_RS10795) or CYAN10605_RS07970 or CYAN10605_RS06770 or CYAN10605_RS06770.
- H2O + L-alanylglycine ⇌ Glycine + L-Alanine in the cytosol. aminopeptidase (EC 3.4.13.18), encoded by (CYAN10605_RS14020 and CYAN10605_RS10795) or CYAN10605_RS07970 or CYAN10605_RS06770 or CYAN10605_RS06770.
- H2O + Gly-Tyr ⇌ Glycine + L-Tyrosine in the cytosol. Gly-Try aminopeptidase (EC 3.4.11.2), encoded by (CYAN10605_RS14020 and CYAN10605_RS10795) or CYAN10605_RS07970 or CYAN10605_RS06770 or CYAN10605_RS06770.
- H2O + Gly-Gln ⇌ Glycine + L-Glutamine in the cytosol. aminopeptidase (EC 3.4.13.18), encoded by (CYAN10605_RS14020 and CYAN10605_RS10795) or CYAN10605_RS07970 or CYAN10605_RS06770 or CYAN10605_RS06770.
- H2O + Gly-Cys ⇌ Glycine + L-Cysteine in the cytosol. Gly-Cys aminopeptidase (EC 3.4.11.2), encoded by (CYAN10605_RS14020 and CYAN10605_RS10795) or CYAN10605_RS07970 or CYAN10605_RS06770 or CYAN10605_RS06770.
- H2O + gly-glu-L ⇌ L-Glutamate + Glycine in the cytosol. methionyl aminopeptidase, encoded by (CYAN10605_RS14020 and CYAN10605_RS10795) or CYAN10605_RS07970 or CYAN10605_RS06770 or CYAN10605_RS06770.
- ATP + L-Glutamate + 10-Formyltetrahydrofolate → ADP + Phosphate + H+ + 10-Formyl-THF-L-glutamate in the cytosol. 10-Formyltetrahydrofolate:L-glutamate ligase (ADP-forming) (EC 6.3.2.12, 6.3.2.17), encoded by CYAN10605_RS06620.
- H2O + ala-L-glu-L ⇌ L-Glutamate + L-Alanine in the cytosol. methionyl aminopeptidase, encoded by (CYAN10605_RS14020 and CYAN10605_RS10795) or CYAN10605_RS07970 or CYAN10605_RS06770 or CYAN10605_RS06770.
- 2-Oxoglutarate + 4-Hydroxy-L-glutamate ⇌ L-Glutamate + 4-Hydroxy-2-oxoglutarate in the cytosol. 4-Hydroxy-L-glutamate:2-oxoglutarate aminotransferase (EC 2.6.1.23), encoded by CYAN10605_RS00485 and CYAN10605_RS02070 and CYAN10605_RS11315.
- L-Glutamate + H+ + L-3-Cyanoalanine → H2O + CO2 + gamma-Glutamyl-3-aminopropiononitrile in the cytosol. gamma-glutamyltranspeptidase family protein (EC 2.3.2.2), encoded by CYAN10605_RS13105.
- H2O + 2 ATP + 2 L-Glutamine + Hydrogenobyrinate ⇌ 2 ADP + PPi + 2 L-Glutamate + H+ + Hydrogenobyrinate diamide in the cytosol. Hydrogenobyrinate  <=> Hydrogenobyrinate a,c diamide, encoded by CYAN10605_RS04510.
- H2O + ala-L-Thr-L ⇌ L-Alanine + L-Threonine in the cytosol. methionyl aminopeptidase, encoded by (CYAN10605_RS14020 and CYAN10605_RS10795) or CYAN10605_RS07970 or CYAN10605_RS06770 or CYAN10605_RS06770.
- H2O + Ala-Gln ⇌ L-Alanine + L-Glutamine in the cytosol. aminopeptidase (EC 3.4.13.18), encoded by (CYAN10605_RS14020 and CYAN10605_RS10795) or CYAN10605_RS07970 or CYAN10605_RS06770 or CYAN10605_RS06770.
- H2O + ala-L-asp-L ⇌ L-Alanine + L-Aspartate in the cytosol. aminopeptidase (EC 3.4.13.18), encoded by (CYAN10605_RS14020 and CYAN10605_RS10795) or CYAN10605_RS07970 or CYAN10605_RS06770 or CYAN10605_RS06770.
- H2O + Ala-His ⇌ L-Alanine + L-Histidine in the cytosol. aminopeptidase (EC 3.4.13.18), encoded by (CYAN10605_RS14020 and CYAN10605_RS10795) or CYAN10605_RS07970 or CYAN10605_RS06770 or CYAN10605_RS06770.
- H2O + H+ + met-L-ala-L ⇌ L-Alanine + L-Methionine in the cytosol. methionyl aminopeptidase, encoded by (CYAN10605_RS14020 and CYAN10605_RS10795) or CYAN10605_RS07970 or CYAN10605_RS06770 or CYAN10605_RS06770.
- H2O + Gly-Met ⇌ Glycine + L-Methionine in the cytosol. aminopeptidase (EC 3.4.13.18), encoded by (CYAN10605_RS14020 and CYAN10605_RS10795) or CYAN10605_RS07970 or CYAN10605_RS06770 or CYAN10605_RS06770.
- H2O + Gly-Leu ⇌ Glycine + L-Leucine in the cytosol. Gly-Leu aminopeptidase (EC 3.4.11.2), encoded by (CYAN10605_RS14020 and CYAN10605_RS10795) or CYAN10605_RS07970 or CYAN10605_RS06770 or CYAN10605_RS06770.
- H2O + gly-asn-L ⇌ Glycine + L-Asparagine in the cytosol. methionyl aminopeptidase, encoded by (CYAN10605_RS14020 and CYAN10605_RS10795) or CYAN10605_RS07970 or CYAN10605_RS06770 or CYAN10605_RS06770.
- NAD + TTP ⇌ NADP + H+ + dTDP in the cytosol. NAD kinase (dTTP) (EC 2.7.1.23), encoded by CYAN10605_RS03160 and CYAN10605_RS02255.
- 24 UDP-N-acetylglucosamine + Palmitoyllipoteichoic acid (n=24), linked, unsubstituted ⇌ 24 UDP + Palmitoyllipoteichoic acid (n=24), linked, N-acetyl-D-glucosamine in the cytosol. palmitoyl-lipoteichoic acid synthesis (n=24), linked, N-acetylglucosamine substituted (EC 2.7.8.-), encoded by CYAN10605_RS01330 and CYAN10605_RS13530.
- H2O + gly-pro-L → Glycine + L-Proline in the cytosol. methionyl aminopeptidase, encoded by (CYAN10605_RS14020 and CYAN10605_RS10795) or CYAN10605_RS07970 or CYAN10605_RS06770 or CYAN10605_RS06770.
- ATP + CoA + fa4 → PPi + AMP + fa4coa in the cytosol. FACOAL150(anteiso) (EC 6.2.1.3), encoded by CYAN10605_RS16135 and CYAN10605_RS03445.
- 24 UDP-N-acetylglucosamine + Anteisopentadecanoyllipoteichoic acid (n=24), linked, unsubstituted ⇌ 24 UDP + Anteisopentadecanoyllipoteichoic acid (n=24), linked, N-acetyl-D-glucosamine in the cytosol. anteisopentadecanoyl-lipoteichoic acid synthesis (n=24), linked, N-acetylglucosamine substituted (EC 2.7.8.-), encoded by CYAN10605_RS01330 and CYAN10605_RS13530.
- ATP + H2CO3 + AIR → ADP + Phosphate + H+ + 5'-Phosphoribosyl-4-carboxy-5-aminoimidazole in the cytosol. NCAIR synthetase and NCAIR mutase, encoded by CYAN10605_RS08030 and CYAN10605_RS05330.
- NADH + H+ + 14-methyl-trans-pentadec-2-enoyl-ACP → NAD + 14-methyl-pentadecanoyl-ACP in the cytosol. 14-methyl-trans-pentadec-2-enoyl-ACP:NAD+ oxidoreductase (A-specific) (EC 1.3.1.0), encoded by CYAN10605_RS00490.
- H2O + AIR ⇌ 0.5 O2 + Phosphate + H+ + Glycolaldehyde + Toxopyrimidine in the cytosol. 4-amino-5-hydroxymethyl-2-methylpyrimidine synthetase, encoded by CYAN10605_RS01395.
- Acetyl-CoA + Carboxybiotin-carboxyl-carrier protein → Malonyl-CoA + Holo-[carboxylase] in the cytosol. Acetyl-CoA:carbon-dioxide ligase (ADP-forming) (EC 6.4.1.2), encoded by CYAN10605_RS09200 and CYAN10605_RS02320.
- NADH + H+ + 10-methyl-trans-undec-2-enoyl-ACP → NAD + 10-methyl-undecanoyl-ACP in the cytosol. 10-methyl-trans-undec-2-enoyl-ACP:NAD+ oxidoreductase (A-specific) (EC 1.3.1.0), encoded by CYAN10605_RS00490.
- Malonyl-acyl-carrierprotein- + 10-methyl-undecanoyl-ACP → CO2 + ACP + 12-methyl-3-oxo-tridecanoyl-ACP in the cytosol. 10-methyl-undecanoyl-ACP:malonyl-[acyl-carrier-protein] C-acyltransferase (decarboxylating) (EC 2.3.1.0), encoded by CYAN10605_RS04810 and CYAN10605_RS05650 and CYAN10605_RS04005.
- NADPH + H+ + 12-methyl-3-oxo-tridecanoyl-ACP ⇌ NADP + 12-methyl-3-hydroxy-tridecanoyl-ACP in the cytosol. 12-methyl-3-oxo-tridecanoyl-ACP:NADP+ oxidoreductase (EC 1.1.1.0), encoded by CYAN10605_RS15545 and CYAN10605_RS07825.
- NADH + H+ + 6-methyl-trans-hept-2-enoyl-ACP → NAD + 6-methyl-heptanoyl-ACP in the cytosol. 6-methyl-trans-hept-2-enoyl-ACP:NAD+ oxidoreductase (A-specific) (EC 1.3.1.0), encoded by CYAN10605_RS00490.
- Malonyl-acyl-carrierprotein- + 6-methyl-heptanoyl-ACP → CO2 + ACP + 8-methyl-3-oxo-nonanoyl-ACP in the cytosol. 6-methyl-heptanoyl-ACP:malonyl-[acyl-carrier-protein] C-acyltransferase (decarboxylating) (EC 2.3.1.0), encoded by CYAN10605_RS04810 and CYAN10605_RS05650 and CYAN10605_RS04005.
- NADPH + H+ + 8-methyl-3-oxo-nonanoyl-ACP ⇌ NADP + 8-methyl-3-hydroxy-nonanoyl-ACP in the cytosol. 8-methyl-3-oxo-nonanoyl-ACP:NADP+ oxidoreductase (EC 1.1.1.0), encoded by CYAN10605_RS15545 and CYAN10605_RS07825.
- H+ + dATP + GMP ⇌ GDP + dADP in the cytosol. guanylate kinase (GMP:dATP), encoded by CYAN10605_RS11345.
- → RNA transcription in the cytosol. RNA transcription, encoded by CYAN10605_RS14930 and CYAN10605_RS05740 and CYAN10605_RS04995 and CYAN10605_RS16795 and CYAN10605_RS14295 and CYAN10605_RS02555 and CYAN10605_RS07850 and CYAN10605_RS15950.
- O2 + 4 H+ + 4 Cytochrome c2+ ⇌ 2 H2O + 4 Cytochrome c3+ in the cytosol. Ferrocytochrome-c:oxygen oxidoreductase (EC 1.7.2.1, 1.9.3.1), encoded by CYAN10605_RS06110 or CYAN10605_RS06115 or CYAN10605_RS06120.
- H2O + NAD + Aminoacetaldehyde → NADH + Glycine + 2 H+ in the cytosol. aldehyde dehydrogenase (aminoacetaldehyde, NAD), encoded by CYAN10605_RS11505.
- H2O + Ala-Leu → L-Alanine + L-Leucine in the cytosol. aminopeptidase (EC 3.4.13.18), encoded by (CYAN10605_RS14020 and CYAN10605_RS10795) or CYAN10605_RS07970 or CYAN10605_RS06770 or CYAN10605_RS06770.
- ATP + CoA + fa12 → PPi + AMP + fa12coa in the cytosol. FACOAL170(anteiso) (EC 6.2.1.3), encoded by CYAN10605_RS16135 and CYAN10605_RS03445.
- → Protein biosynthesis in the cytosol. Protein biosynthesis, encoded by CYAN10605_RS02095 and CYAN10605_RS00680 and CYAN10605_RS02590 and CYAN10605_RS00220 and CYAN10605_RS00785 and CYAN10605_RS01125 and CYAN10605_RS07785 and CYAN10605_RS02665 and CYAN10605_RS02605 and CYAN10605_RS09130 and CYAN10605_RS02530 and CYAN10605_RS05180 and CYAN10605_RS02620 and CYAN10605_RS05675 and CYAN10605_RS04475 and CYAN10605_RS02535 and CYAN10605_RS02110 and CYAN10605_RS09720 and CYAN10605_RS01225 and CYAN10605_RS02600 and CYAN10605_RS01005 and CYAN10605_RS04470 and CYAN10605_RS01550 and CYAN10605_RS00330 and CYAN10605_RS13510 and CYAN10605_RS15230 and CYAN10605_RS18105 and CYAN10605_RS16010 and CYAN10605_RS15630 and CYAN10605_RS02115 and CYAN10605_RS16920 and CYAN10605_RS03315 and CYAN10605_RS16020 and CYAN10605_RS00980 and CYAN10605_RS01190 and CYAN10605_RS14480 and CYAN10605_RS15025 and CYAN10605_RS05510 and CYAN10605_RS07840 and CYAN10605_RS02625 and CYAN10605_RS02540 and CYAN10605_RS02650 and CYAN10605_RS12515 and CYAN10605_RS05515 and CYAN10605_RS07890 and CYAN10605_RS02640 and CYAN10605_RS02615 and CYAN10605_RS00130 and CYAN10605_RS02595 and CYAN10605_RS02670 and CYAN10605_RS02560 and CYAN10605_RS13855 and CYAN10605_RS05565 and CYAN10605_RS02645 and CYAN10605_RS02585 and CYAN10605_RS07920 and CYAN10605_RS02655 and CYAN10605_RS00880 and CYAN10605_RS07885 and CYAN10605_RS07495 and CYAN10605_RS00675 and CYAN10605_RS07710 and CYAN10605_RS00790 and CYAN10605_RS12940 and CYAN10605_RS14265 and CYAN10605_RS00770 and CYAN10605_RS02660 and CYAN10605_RS02610 and CYAN10605_RS00775 and CYAN10605_RS02635 and CYAN10605_RS02630 and CYAN10605_RS02550 and CYAN10605_RS18040 and CYAN10605_RS02565.
- H2O + Adenosine 3-5-bisphosphate → Phosphate + AMP in the cytosol. Adenosine 3',5'-bisphosphate 3'-phosphohydrolase (EC 3.1.3.7), encoded by CYAN10605_RS04985.
- ATP + D-Fructose ⇌ ADP + H+ + D-fructose-6-phosphate in the cytosol. ATP:D-fructose 6-phosphotransferase (EC 2.7.1.1, 2.7.1.4), encoded by CYAN10605_RS02390.
- D-mannose-6-phosphate ⇌ D-fructose-6-phosphate in the cytosol. D-mannose-6-phosphate aldose-ketose-isomerase (EC 5.3.1.8), encoded by CYAN10605_RS09725 and CYAN10605_RS02145.
- D-glucose-6-phosphate ⇌ D-fructose-6-phosphate in the cytosol. D-glucose-6-phosphate aldose-ketose-isomerase (EC 5.3.1.9), encoded by CYAN10605_RS14975.
- ALCTT ⇌ 2-Oxo-3-hydroxyisovalerate in the cytosol. 2-Acetolactate methylmutase (EC 5.4.99.3), encoded by CYAN10605_RS15830.
- hexadecanoyl-acp + Malonyl-acyl-carrierprotein- → CO2 + ACP + 3-Oxooctodecanoyl-ACP in the cytosol. 3-Oxooctodecanoyl-ACP:malonyl-[acyl-carrier-protein] C-acyltransferase (decarboxylating) (EC 2.3.1.0), encoded by CYAN10605_RS04810 and CYAN10605_RS05650 and CYAN10605_RS04005.
- NADPH + H+ + 3-Oxooctodecanoyl-ACP ⇌ NADP + 3-Hydroxyoctodecanoyl-ACP in the cytosol. 3-Hydroxyoctodecanoyl-ACP:NADP+ oxidoreductase (EC 1.1.1.0), encoded by CYAN10605_RS15545 and CYAN10605_RS07825.
- 24 UDP-N-acetylglucosamine + Isopentadecanoyllipoteichoic acid (n=24), linked, unsubstituted ⇌ 24 UDP + Isopentadecanoyllipoteichoic acid (n=24), linked, N-acetyl-D-glucosamine in the cytosol. isopentadecanoyl-lipoteichoic acid synthesis (n=24), linked, N-acetylglucosamine substituted (EC 2.7.8.-), encoded by CYAN10605_RS01330 and CYAN10605_RS13530.
- H2O + 5-Hydroxyisourate → CO2 + H+ + (R)-Allantoin in the cytosol. rxn04132, no gene assigned.
- 3 H2O + H2S + 3 Oxidizedferredoxin ⇌ 6 H+ + Sulfite + 3 Reducedferredoxin in the cytosol. sulphite reductase (EC 1.8.7.1), encoded by CYAN10605_RS13570.
- 24 UDP-N-acetylglucosamine + Isoheptadecanoyllipoteichoic acid (n=24), linked, unsubstituted ⇌ 24 UDP + Isoheptadecanoyllipoteichoic acid (n=24), linked, N-acetyl-D-glucosamine in the cytosol. isoheptadecanoyl-lipoteichoic acid synthesis (n=24), linked, N-acetylglucosamine substituted (EC 2.7.8.-), encoded by CYAN10605_RS01330 and CYAN10605_RS13530.
- ATP + CoA + fa1 → PPi + AMP + fa1coa in the cytosol. FACOAL140(ISO) (EC 6.2.1.3), encoded by CYAN10605_RS16135 and CYAN10605_RS03445.
- Quinol + 2 NO ⇌ H2O + Chinone + Nitrous oxide in the cytosol. Nitrous-oxide:(acceptor) oxidoreductase (NO-forming) (EC 1.7.99.7), encoded by CYAN10605_RS16030.
- NADH + H+ + 4-methyl-trans-pent-2-enoyl-ACP → NAD + 4-methyl-pentanoyl-ACP in the cytosol. 4-methyl-trans-pent-2-enoyl-ACP:NAD+ oxidoreductase (A-specific) (EC 1.3.1.0), encoded by CYAN10605_RS00490.
- Malonyl-acyl-carrierprotein- + 4-methyl-pentanoyl-ACP → CO2 + ACP + 6-methyl-3-oxo-heptanoyl-ACP in the cytosol. 4-methyl-pentanoyl-ACP:malonyl-[acyl-carrier-protein] C-acyltransferase (decarboxylating) (EC 2.3.1.0), encoded by CYAN10605_RS04810 and CYAN10605_RS05650 and CYAN10605_RS04005.
- NADPH + H+ + 6-methyl-3-oxo-heptanoyl-ACP ⇌ NADP + 6-methyl-3-hydroxy-heptanoyl-ACP in the cytosol. 6-methyl-3-oxo-heptanoyl-ACP:NADP+ oxidoreductase (EC 1.1.1.0), encoded by CYAN10605_RS15545 and CYAN10605_RS07825.
- NADH + H+ + 12-methyl-trans-tridec-2-enoyl-ACP → NAD + 12-methyl-tridecanoyl-ACP in the cytosol. 12-methyl-trans-tridec-2-enoyl-ACP:NAD+ oxidoreductase (A-specific) (EC 1.3.1.0), encoded by CYAN10605_RS00490.
- Malonyl-acyl-carrierprotein- + 12-methyl-tridecanoyl-ACP → CO2 + ACP + 14-methyl-3-oxo-pentadecanoyl-ACP in the cytosol. 12-methyl-tridecanoyl-ACP:malonyl-[acyl-carrier-protein] C-acyltransferase (decarboxylating) (EC 2.3.1.0), encoded by CYAN10605_RS04810 and CYAN10605_RS05650 and CYAN10605_RS04005.
- NADPH + H+ + 14-methyl-3-oxo-pentadecanoyl-ACP ⇌ NADP + 14-methyl-3-hydroxy-pentadecanoyl-ACP in the cytosol. 14-methyl-3-oxo-pentadecanoyl-ACP:NADP+ oxidoreductase (EC 1.1.1.0), encoded by CYAN10605_RS15545 and CYAN10605_RS07825.
- H2O + Glycerone-phosphate → Phosphate + Glycerone in the cytosol. Glycerone phosphate phosphohydrolase (alkaline optimum) (EC 3.1.3.1, 3.1.3.2), encoded by CYAN10605_RS17680 and CYAN10605_RS05150 and CYAN10605_RS09880 and CYAN10605_RS10560 and CYAN10605_RS09935 and CYAN10605_RS17935 and CYAN10605_RS01095 and CYAN10605_RS17685 and CYAN10605_RS09930 and CYAN10605_RS17755 and CYAN10605_RS17710 and CYAN10605_RS17875 and CYAN10605_RS03100.
- H+ + Glycerol-3-phosphate + Palmitoyl-CoA → CoA + 1-hexadecanoyl-sn-glycerol 3-phosphate in the cytosol. glycerol-3-phosphate: acyl-coa acyltransferase (16:0) (EC 2.3.1.15), encoded by CYAN10605_RS08835 and CYAN10605_RS07555.
- Palmitoyl-CoA + 1-hexadecanoyl-sn-glycerol 3-phosphate → CoA + 1,2-dihexadecanoyl-sn-glycerol 3-phosphate in the cytosol. palmitoyl-1-acylglycerol-3-phosphate O-acyltransferase (EC 2.3.1.51), encoded by CYAN10605_RS01905.
- 4a-Hydroxytetrahydrobiopterin ⇌ H2O + Dihydrobiopterin in the cytosol. 4a-hydroxytetrahydrobiopterin hydro-lyase (EC 4.2.1.96), encoded by CYAN10605_RS14550.
- ATP + CoA + fa11 → PPi + AMP + fa11coa in the cytosol. FACOAL170(ISO) (EC 6.2.1.3), encoded by CYAN10605_RS16135 and CYAN10605_RS03445.
- 24 UDP-N-acetylglucosamine + Stearoyllipoteichoic acid (n=24), linked, unsubstituted ⇌ 24 UDP + Stearoyllipoteichoic acid (n=24), linked, N-acetyl-D-glucosamine in the cytosol. stearoyl-lipoteichoic acid synthesis (n=24), linked, N-acetylglucosamine substituted (EC 2.7.8.-), encoded by CYAN10605_RS01330 and CYAN10605_RS13530.
- ATP + CoA + fa3 → PPi + AMP + fa3coa in the cytosol. FACOAL150(ISO) (EC 6.2.1.3), encoded by CYAN10605_RS16135 and CYAN10605_RS03445.
- NAD + Dihydrolipoamide ⇌ NADH + H+ + Lipoamide in the cytosol. Dihydrolipoamide:NAD+ oxidoreductase (EC 1.8.1.4), encoded by CYAN10605_RS08615 or CYAN10605_RS08615.
- 24 UDP-N-acetylglucosamine + Isohexadecanoyllipoteichoic acid (n=24), linked, unsubstituted ⇌ 24 UDP + Isohexadecanoyllipoteichoic acid (n=24), linked, N-acetyl-D-glucosamine in the cytosol. isohexadecanoyl-lipoteichoic acid synthesis (n=24), linked, N-acetylglucosamine substituted (EC 2.7.8.-), encoded by CYAN10605_RS01330 and CYAN10605_RS13530.
- NADH + H+ + 8-methyl-trans-non-2-enoyl-ACP → NAD + 8-methyl-nonanoyl-ACP in the cytosol. 8-methyl-trans-non-2-enoyl-ACP:NAD+ oxidoreductase (A-specific) (EC 1.3.1.0), encoded by CYAN10605_RS00490.
- Malonyl-acyl-carrierprotein- + 8-methyl-nonanoyl-ACP → CO2 + ACP + 10-methyl-3-oxo-undecanoyl-ACP in the cytosol. 8-methyl-nonanoyl-ACP:malonyl-[acyl-carrier-protein] C-acyltransferase (decarboxylating) (EC 2.3.1.0), encoded by CYAN10605_RS04810 and CYAN10605_RS05650 and CYAN10605_RS04005.
- NADPH + H+ + 10-methyl-3-oxo-undecanoyl-ACP ⇌ NADP + 10-methyl-3-hydroxy-undecanoyl-ACP in the cytosol. 10-methyl-3-oxo-undecanoyl-ACP:NADP+ oxidoreductase (EC 1.1.1.0), encoded by CYAN10605_RS15545 and CYAN10605_RS07825.
- Phosphate + Glycogen ⇌ Glucose-1-phosphate + glycogen(n-1) in the cytosol. 1,4-alpha-glucan-branching enzyme, encoded by CYAN10605_RS12200 and CYAN10605_RS02200.
- Pyrroloquinoline-quinone + Methanol → Formaldehyde + PQQH2 in the cytosol. rxn00847 (EC 1.1.99.8), encoded by CYAN10605_RS11715.
- H2O + 5-Hydroxyisourate → CO2 + H+ + Allantoin in the cytosol. rxn04133, no gene assigned.
- H2O + Acetamide → NH3 + Acetate in the cytosol. Acetamide amidohydrolase (EC 3.5.1.4), encoded by CYAN10605_RS00905.
- 24 UDP-N-acetylglucosamine + Myristoyllipoteichoic acid (n=24), linked, unsubstituted ⇌ 24 UDP + Myristoyllipoteichoic acid (n=24), linked, N-acetyl-D-glucosamine in the cytosol. myristoyl-lipoteichoic acid synthesis (n=24), linked, N-acetylglucosamine substituted (EC 2.7.8.-), encoded by CYAN10605_RS01330 and CYAN10605_RS13530.
- NADH + H+ + trans-Octodec-2-enoyl-ACP → NAD + Octodecanoyl-ACP in the cytosol. trans-Octodec-2-enoyl-ACP:NAD+ oxidoreductase (A-specific) (EC 1.3.1.0), encoded by CYAN10605_RS00490.
- 24 UDP-N-acetylglucosamine + Isotetradecanoyllipoteichoic acid (n=24), linked, unsubstituted ⇌ 24 UDP + Isotetradecanoyllipoteichoic acid (n=24), linked, N-acetyl-D-glucosamine in the cytosol. isotetradecanoyl-lipoteichoic acid synthesis (n=24), linked, N-acetylglucosamine substituted (EC 2.7.8.-), encoded by CYAN10605_RS01330 and CYAN10605_RS13530.
- O2 + 2-Octaprenyl-6-methoxyphenol → H2O + 2-Octaprenyl-6-methoxy-1,4-benzoquinone in the cytosol. 2-octaprenyl-6-methoxyphenol hydroxylase, no gene assigned.
- O2 + 2 2-Octaprenylphenol → 2 2-Octaprenyl-6-hydroxyphenol in the cytosol. 2-octaprenylphenol hydroxylase, no gene assigned.
- 2 Phosphatidylglycerol dioctadecanoyl → Glycerol + Stearoylcardiolipin (B. subtilis) in the cytosol. stearoyl-cardiolipin synthase, no gene assigned.
- H2O + trdox + Peptide-L-methionine ⇌ trdrd + Peptide-L-methionine (R)-S-oxide in the cytosol. peptide-methionine:thioredoxin-disulfide S-oxidoreductase (EC 1.8.4.12), encoded by CYAN10605_RS16160 and CYAN10605_RS05060.
- H2O2 + trdrd → 2 H2O + trdox in the cytosol. hydrogen peroxide reductase (thioredoxin) (EC 1.11.1.-), encoded by CYAN10605_RS02075 and CYAN10605_RS12970.
- TPP + ALCTT ⇌ Pyruvate + 2-Hydroxyethyl-ThPP in the cytosol. 2-Acetolactate pyruvate-lyase (carboxylating) (EC 2.2.1.6), encoded by CYAN10605_RS13775 and CYAN10605_RS06450.
- 2-Oxobutyrate + 2-Hydroxyethyl-ThPP ⇌ TPP + 2-Aceto-2-hydroxybutanoate in the cytosol. (S)-2-Aceto-2-hydroxybutanoate pyruvate-lyase (carboxylating) (EC 2.2.1.6), encoded by CYAN10605_RS13775 and CYAN10605_RS06450.